2-Oxocarboxylic acid metabolism - Legionella pneumophila subsp. pneumophila ATCC 43290 (serogroup 12)
KEGG pathway lpe01210
Organism: Legionella pneumophila subsp. pneumophila ATCC 43290 (serogroup 12) (Prokaryotes > Bacteria > other Gammaproteobacteria > Legionella)
Derived from the reference map by orthology, which does not show that the pathway is active here.
Class: Pathway map

[Citrate cycle, first carbon oxidation, oxaloacetate => 2-oxoglutarate (module M00010, complete in this genome)]
1) Oxaloacetate + Acetyl-CoA => Citrate. Citrate + CoA <=> Acetyl-CoA + H2O + Oxaloacetate (R00351, EC 2.3.3.1, 2.3.3.5). Catalysed by citrate synthase: lp12_1353; 2-methylcitrate synthase: lp12_1468.
2) Citrate => Isocitrate. Citrate <=> cis-Aconitate + H2O (R01325, EC 4.2.1.3). Catalysed by aconitate hydratase: lp12_1628. Then: Isocitrate <=> cis-Aconitate + H2O (R01900, EC 4.2.1.3). Catalysed by aconitate hydratase: lp12_1628. Alternatively: Citrate <=> Isocitrate (R01324, EC 4.2.1.3). Catalysed by aconitate hydratase: lp12_1628.
3) Isocitrate => 2-Oxoglutarate. Isocitrate + NADP+ <=> Oxalosuccinate + NADPH + H+ (R01899, EC 1.1.1.42). Catalysed by isocitrate dehydrogenase: icd (lp12_0833). Then: Oxalosuccinate <=> 2-Oxoglutarate + CO2 (R00268, EC 1.1.1.42). Catalysed by isocitrate dehydrogenase: icd. Alternatively: Isocitrate + NADP+ <=> 2-Oxoglutarate + CO2 + NADPH + H+ (R00267, EC 1.1.1.42). Catalysed by isocitrate dehydrogenase: icd.

[Further reactions]
  N-Acetyl-L-glutamate 5-semialdehyde => N-Acetylornithine. N-Acetylornithine + 2-Oxoglutarate <=> N-Acetyl-L-glutamate 5-semialdehyde + L-Glutamate (R02283, EC 2.6.1.11). Catalysed by acetylornithine/N-succinyldiaminopimelate aminotransferase: lp12_2960.
  N-Acetylornithine => L-Ornithine. N-Acetylornithine + H2O <=> Acetate + L-Ornithine (R00669, EC 3.5.1.16). Catalysed by acetylornithine deacetylase: lp12_1144.
  4-Phospho-L-aspartate => L-Aspartate 4-semialdehyde. L-Aspartate 4-semialdehyde + Orthophosphate + NADP+ <=> 4-Phospho-L-aspartate + NADPH + H+ (R02291, EC 1.2.1.11). Catalysed by aspartate-semialdehyde dehydrogenase: lp12_2294.
  Links 2-Oxoglutarate + L-Phenylalanine and L-Glutamate + Phenylpyruvate. L-Phenylalanine + 2-Oxoglutarate <=> Phenylpyruvate + L-Glutamate (R00694, EC 2.6.1.1). Catalysed by aspartate aminotransferase: lp12_0071, lp12_2525.
  Links 2-Oxoglutarate + L-Tyrosine and L-Glutamate + 3-(4-Hydroxyphenyl)pyruvate. L-Tyrosine + 2-Oxoglutarate <=> 3-(4-Hydroxyphenyl)pyruvate + L-Glutamate (R00734, EC 2.6.1.1). Catalysed by aspartate aminotransferase: lp12_0071, lp12_2525.
  2-Oxoglutarate => Succinyl-CoA. 2 Reduced ferredoxin + Succinyl-CoA + CO2 + 2 H+ <=> 2 Oxidized ferredoxin + 2-Oxoglutarate + CoA (R01197, EC 1.2.7.11, 1.2.7.3). Catalysed by 2-oxoglutarate/2-oxoacid ferredoxin oxidoreductase subunit alpha: lp12_0969; 2-oxoglutarate/2-oxoacid ferredoxin oxidoreductase subunit beta: lp12_0970.
  2-Oxoglutarate => Succinyl-CoA. 2-Oxoglutarate + CoA + NAD+ <=> Succinyl-CoA + CO2 + NADH + H+ (R08549, EC 1.2.1.105). Catalysed by 2-oxoglutarate dehydrogenase E1 component: lp12_0537; dihydrolipoyl dehydrogenase: lp12_1440; 2-oxoglutarate dehydrogenase E2 component (dihydrolipoamide succinyltransferase): lp12_0538.
  2-Oxoadipate => Glutaryl-CoA. 2-Oxoadipate + CoA + NAD+ <=> Glutaryl-CoA + CO2 + NADH + H+ (R01933, EC 1.2.1.-). Catalysed by dihydrolipoyl dehydrogenase: lp12_1440; 2-oxoglutarate dehydrogenase E2 component (dihydrolipoamide succinyltransferase): lp12_0538.
  Pyruvate => Acetyl-CoA. Pyruvate + CoA + NAD+ <=> Acetyl-CoA + CO2 + NADH + H+ (R00209, EC 1.2.1.104). Catalysed by pyruvate dehydrogenase E1 component: lp12_1442; dihydrolipoyl dehydrogenase: lp12_1440; pyruvate dehydrogenase E2 component (dihydrolipoyllysine-residue acetyltransferase): lp12_1441.
  Pyruvate => Acetyl-CoA. 2 Reduced ferredoxin + Acetyl-CoA + CO2 + 2 H+ <=> 2 Oxidized ferredoxin + Pyruvate + CoA (R01196, EC 1.2.7.11). Catalysed by 2-oxoglutarate/2-oxoacid ferredoxin oxidoreductase subunit alpha: lp12_0969; 2-oxoglutarate/2-oxoacid ferredoxin oxidoreductase subunit beta: lp12_0970.
  3-Methyl-2-oxobutanoic acid => 2-Methylpropanoyl-CoA. 3-Methyl-2-oxobutanoic acid + CoA + NAD+ <=> 2-Methylpropanoyl-CoA + CO2 + NADH + H+ (R01210, EC 1.2.1.25). Catalysed by 2-oxoisovalerate dehydrogenase E1 component subunit alpha: lp12_1496; 2-oxoisovalerate dehydrogenase E1 component subunit beta: lp12_1497; dihydrolipoyl dehydrogenase: lp12_1440; 2-oxoisovalerate dehydrogenase E2 component (dihydrolipoyl transacylase): lp12_1498; 2-oxoisovalerate dehydrogenase E1 component: lp12_2574.
  (S)-3-Methyl-2-oxopentanoic acid => (S)-2-Methylbutanoyl-CoA. (S)-3-Methyl-2-oxopentanoic acid + CoA + NAD+ <=> (S)-2-Methylbutanoyl-CoA + CO2 + NADH + H+ (R03171, EC 1.2.1.25). Catalysed by 2-oxoisovalerate dehydrogenase E1 component subunit alpha: lp12_1496; 2-oxoisovalerate dehydrogenase E1 component subunit beta: lp12_1497; dihydrolipoyl dehydrogenase: lp12_1440; 2-oxoisovalerate dehydrogenase E2 component (dihydrolipoyl transacylase): lp12_1498; 2-oxoisovalerate dehydrogenase E1 component: lp12_2574.
  Oxaloacetate <=> L-Aspartate. L-Aspartate + 2-Oxoglutarate <=> Oxaloacetate + L-Glutamate (R00355, EC 2.6.1.1). Catalysed by aspartate aminotransferase: lp12_0071, lp12_2525.
  4-Methyl-2-oxopentanoate => 3-Methylbutanoyl-CoA. 4-Methyl-2-oxopentanoate + CoA + NAD+ <=> 3-Methylbutanoyl-CoA + CO2 + NADH + H+ (R01651, EC 1.2.1.25). Catalysed by 2-oxoisovalerate dehydrogenase E1 component subunit alpha: lp12_1496; 2-oxoisovalerate dehydrogenase E1 component subunit beta: lp12_1497; dihydrolipoyl dehydrogenase: lp12_1440; 2-oxoisovalerate dehydrogenase E2 component (dihydrolipoyl transacylase): lp12_1498; 2-oxoisovalerate dehydrogenase E1 component: lp12_2574.

[Modules complete in this genome]
  Citrate cycle, first carbon oxidation, oxaloacetate => 2-oxoglutarate (M00010)
  Citrate cycle, second carbon oxidation, 2-oxoglutarate => oxaloacetate (M00011)
  Pyruvate oxidation, pyruvate => acetyl-CoA (M00307)
